De Novo Triacylglycerol Biosynthesis TG(22:5(7Z,10Z,13Z,16Z,19Z)/22:4(7Z,10Z,13Z,16Z)/22:6(4Z,7Z,10Z,13Z,16Z,19Z)) (SMP0026114, PW026989)

Organism: Homo sapiens
Category: Metabolic

Description
A triglyceride (TG, triacylglycerol, TAG, or triacylglyceride) is an ester derived from glycerol and three fatty acids. Triglycerides are the main constituents of body fat in humans and other animals, as well as vegetable fat. They are also present in the blood to enable the bidirectional transference of adipose fat and blood glucose from the liver, and are a major component of human skin oils. (Wikipedia) De novo biosynthesis of triglycerides is also known as the phosphatidic acid pathway, and it is mainly associated with the liver and adipose tissue. All membrane-localized enzymes are coloured dark green in the image. First, dihydroxyacetone phosphate (or glycerone phosphate) from glycolysis is used by the cytosolic enzyme glycerol-3-phosphate dehydrogenase [NAD(+)] to synthesize sn-glycerol 3-phosphate. Second, the mitochondrial outer membrane enzyme glycerol-3-phosphate acyltransferase esterifies an acyl-group to the sn-1 position of sn-glycerol 3-phosphate to form 1-acyl-sn-glycerol 3-phosphate (lysophosphatidic acid or LPA). The next three steps are localized to the endoplasmic reticulum membrane. The enzyme 1-acyl-sn-glycerol-3-phosphate acyltransferase converts LPA into phosphatidic acid (1,2-diacyl-sn-glycerol 3-phosphate) by esterifying an acyl-group to the sn-2 position of the glycerol backbone. Next, magnesium-dependent phosphatidate phosphatase catalyzes the conversion of phosphatidic acid into diacylglycerol. Last, the enzyme diacylglycerol O-acyltransferase synthesizes triacylglycerol from diacylglycerol and a fatty acyl-CoA.

Reactions and transport
1. NADH + Dihydroxyacetone phosphate + Hydrogen Ion => NAD + Glycerol 3-phosphate; enzyme: Glycerol-3-phosphate dehydrogenase [NAD(+)], cytoplasmic (GPD1)
2. Clupanodonoyl-CoA + Glycerol 3-phosphate => Coenzyme A + LPA(22:5(7Z,10Z,13Z,16Z,19Z)/0:0); enzyme: Glycerol-3-phosphate acyltransferase 1, mitochondrial (GPAM)
3. LPA(22:5(7Z,10Z,13Z,16Z,19Z)/0:0) + Adrenoyl-CoA => Coenzyme A + PA(22:5(7Z,10Z,13Z,16Z,19Z)/22:4(7Z,10Z,13Z,16Z)); enzyme: 1-acyl-sn-glycerol-3-phosphate acyltransferase alpha (AGPAT1)
4. Water + PA(22:5(7Z,10Z,13Z,16Z,19Z)/22:4(7Z,10Z,13Z,16Z)) => DG(22:5(7Z,10Z,13Z,16Z,19Z)/22:4(7Z,10Z,13Z,16Z)/0:0) + Phosphate; enzyme: Phosphatidate phosphatase LPIN1 (LPIN1)
5. Docosahexaenoyl-CoA + DG(22:5(7Z,10Z,13Z,16Z,19Z)/22:4(7Z,10Z,13Z,16Z)/0:0) => Coenzyme A + TG(22:5(7Z,10Z,13Z,16Z,19Z)/22:4(7Z,10Z,13Z,16Z)/22:6(4Z,7Z,10Z,13Z,16Z,19Z)); enzyme: Diacylglycerol O-acyltransferase 1 (DGAT1)

Linked pathways
Glycolysis via Dihydroxyacetone phosphate

Proteins
Glycerol-3-phosphate acyltransferase 1, mitochondrial (GPAM, Q9HCL2); Glycerol-3-phosphate dehydrogenase [NAD(+)], cytoplasmic (GPD1, P21695); 1-acyl-sn-glycerol-3-phosphate acyltransferase alpha (AGPAT1, Q99943); Diacylglycerol O-acyltransferase 1 (DGAT1, O75907); Phosphatidate phosphatase LPIN1 (LPIN1, Q14693)

Metabolites
Adrenoyl-CoA; Clupanodonoyl-CoA; Coenzyme A; DG(22:5(7Z,10Z,13Z,16Z,19Z)/22:4(7Z,10Z,13Z,16Z)/0:0); Dihydroxyacetone phosphate; Docosahexaenoyl-CoA; Glycerol 3-phosphate; Hydrogen Ion; LPA(22:5(7Z,10Z,13Z,16Z,19Z)/0:0); NAD; NADH; PA(22:5(7Z,10Z,13Z,16Z,19Z)/22:4(7Z,10Z,13Z,16Z)); Phosphate; TG(22:5(7Z,10Z,13Z,16Z,19Z)/22:4(7Z,10Z,13Z,16Z)/22:6(4Z,7Z,10Z,13Z,16Z,19Z)); Water

References
PMID 18238778, PMID 21873652, PMID 16214399, PMID 8944226, PMID 24549054, PMID 7772607, PMID 14702039, PMID 17974005